Pathway: Valine, leucine and isoleucine degradation - Xanthomonas citri pv. citri mf20
KEGG pathway xcf00280
Organism: Xanthomonas citri pv. citri mf20 (Prokaryotes > Bacteria > other Gammaproteobacteria > Xanthomonas)
Derived from the reference map by orthology, which does not show that the pathway is active here.
Class: Metabolism > Amino acid metabolism

## Leucine degradation, leucine => acetoacetate + acetyl-CoA (module M00036, complete in this genome)
(1) L-Leucine <=> 4-Methyl-2-oxopentanoate. L-Leucine + 2-Oxoglutarate <=> 4-Methyl-2-oxopentanoate + L-Glutamate (R01090, EC 2.6.1.42). Catalysed by branched-chain amino acid aminotransferase: J172_01044.
(2) 4-Methyl-2-oxopentanoate + Enzyme N6-(lipoyl)lysine => [Dihydrolipoyllysine-residue (2-methylpropanoyl)transferase] S-(3-methylbutanoyl)dihydrolipoyllysine. 4-Methyl-2-oxopentanoate + Thiamin diphosphate <=> 3-Methyl-1-hydroxybutyl-ThPP + CO2 (R07601, EC 1.2.4.4). Catalysed by 2-oxoisovalerate dehydrogenase E1 component subunit alpha: J172_00561; 2-oxoisovalerate dehydrogenase E1 component subunit beta: J172_00560. Then: 3-Methyl-1-hydroxybutyl-ThPP + Enzyme N6-(lipoyl)lysine <=> [Dihydrolipoyllysine-residue (2-methylpropanoyl)transferase] S-(3-methylbutanoyl)dihydrolipoyllysine + Thiamin diphosphate (R07602, EC 1.2.4.4). Catalysed by 2-oxoisovalerate dehydrogenase E1 component subunit alpha: J172_00561; 2-oxoisovalerate dehydrogenase E1 component subunit beta: J172_00560.
(3) [Dihydrolipoyllysine-residue (2-methylpropanoyl)transferase] S-(3-methylbutanoyl)dihydrolipoyllysine => 3-Methylbutanoyl-CoA + Enzyme N6-(dihydrolipoyl)lysine. 3-Methylbutanoyl-CoA + Enzyme N6-(dihydrolipoyl)lysine <=> CoA + [Dihydrolipoyllysine-residue (2-methylpropanoyl)transferase] S-(3-methylbutanoyl)dihydrolipoyllysine (R04097, EC 2.3.1.168). Catalysed by 2-oxoisovalerate dehydrogenase E2 component (dihydrolipoyl transacylase): J172_00558.
(4) Enzyme N6-(dihydrolipoyl)lysine => Enzyme N6-(lipoyl)lysine. Enzyme N6-(dihydrolipoyl)lysine + NAD+ <=> Enzyme N6-(lipoyl)lysine + NADH + H+ (R07618, EC 1.8.1.4). Catalysed by dihydrolipoyl dehydrogenase: J172_03834, J172_01676.
(5) From the product of step 3: 3-Methylbutanoyl-CoA => 3-Methylcrotonyl-CoA. 3-Methylbutanoyl-CoA + FAD <=> 3-Methylcrotonyl-CoA + FADH2 (R04095, EC 1.3.8.4). Catalysed by isovaleryl-CoA dehydrogenase: J172_00375.
(6) 3-Methylcrotonyl-CoA => 3-Methylglutaconyl-CoA. ATP + 3-Methylcrotonyl-CoA + HCO3- <=> ADP + Orthophosphate + 3-Methylglutaconyl-CoA (R04138, EC 6.4.1.4). Catalysed by 3-methylcrotonyl-CoA carboxylase alpha subunit: J172_00373; 3-methylcrotonyl-CoA carboxylase beta subunit: J172_00374.
(7) 3-Methylglutaconyl-CoA <=> (S)-3-Hydroxy-3-methylglutaryl-CoA. (S)-3-Hydroxy-3-methylglutaryl-CoA <=> 3-Methylglutaconyl-CoA + H2O (R02085, EC 4.2.1.18). Catalysed by methylglutaconyl-CoA hydratase: J172_02000.
(8) (S)-3-Hydroxy-3-methylglutaryl-CoA => Acetoacetate. (S)-3-Hydroxy-3-methylglutaryl-CoA <=> Acetyl-CoA + Acetoacetate (R01360, EC 4.1.3.4). Catalysed by hydroxymethylglutaryl-CoA lyase: J172_01998.

## Further reactions
L-Leucine <=> 4-Methyl-2-oxopentanoate. L-Leucine + H2O + NAD+ <=> 4-Methyl-2-oxopentanoate + Ammonia + NADH + H+ (R01088, EC 1.4.1.9). Catalysed by leucine dehydrogenase: J172_01486.
3-Methyl-2-oxobutanoic acid + Thiamin diphosphate => 2-Methyl-1-hydroxypropyl-ThPP. 3-Methyl-2-oxobutanoic acid + Thiamin diphosphate <=> 2-Methyl-1-hydroxypropyl-ThPP + CO2 (R07599, EC 1.2.4.4). Catalysed by 2-oxoisovalerate dehydrogenase E1 component subunit alpha: J172_00561; 2-oxoisovalerate dehydrogenase E1 component subunit beta: J172_00560.
2-Methyl-1-hydroxypropyl-ThPP + Enzyme N6-(lipoyl)lysine <=> [Dihydrolipoyllysine-residue (2-methylpropanoyl)transferase] S-(2-methylpropanoyl)dihydrolipoyllysine + Thiamin diphosphate (R07600, EC 1.2.4.4). Catalysed by 2-oxoisovalerate dehydrogenase E1 component subunit alpha: J172_00561; 2-oxoisovalerate dehydrogenase E1 component subunit beta: J172_00560.
(S)-3-Methyl-2-oxopentanoic acid + Thiamin diphosphate => 2-Methyl-1-hydroxybutyl-ThPP. (S)-3-Methyl-2-oxopentanoic acid + Thiamin diphosphate <=> 2-Methyl-1-hydroxybutyl-ThPP + CO2 (R07603, EC 1.2.4.4). Catalysed by 2-oxoisovalerate dehydrogenase E1 component subunit alpha: J172_00561; 2-oxoisovalerate dehydrogenase E1 component subunit beta: J172_00560.
Enzyme N6-(lipoyl)lysine + 2-Methyl-1-hydroxybutyl-ThPP => [Dihydrolipoyllysine-residue (2-methylpropanoyl)transferase] S-(2-methylbutanoyl)dihydrolipoyllysine + Thiamin diphosphate. 2-Methyl-1-hydroxybutyl-ThPP + Enzyme N6-(lipoyl)lysine <=> [Dihydrolipoyllysine-residue (2-methylpropanoyl)transferase] S-(2-methylbutanoyl)dihydrolipoyllysine + Thiamin diphosphate (R07604, EC 1.2.4.4). Catalysed by 2-oxoisovalerate dehydrogenase E1 component subunit alpha: J172_00561; 2-oxoisovalerate dehydrogenase E1 component subunit beta: J172_00560.
[Dihydrolipoyllysine-residue (2-methylpropanoyl)transferase] S-(2-methylbutanoyl)dihydrolipoyllysine => (S)-2-Methylbutanoyl-CoA + Enzyme N6-(dihydrolipoyl)lysine. (S)-2-Methylbutanoyl-CoA + Enzyme N6-(dihydrolipoyl)lysine <=> CoA + [Dihydrolipoyllysine-residue (2-methylpropanoyl)transferase] S-(2-methylbutanoyl)dihydrolipoyllysine (R03174, EC 2.3.1.168). Catalysed by 2-oxoisovalerate dehydrogenase E2 component (dihydrolipoyl transacylase): J172_00558.
2-Methylbut-2-enoyl-CoA => (2S,3S)-3-Hydroxy-2-methylbutanoyl-CoA. (2S,3S)-3-Hydroxy-2-methylbutanoyl-CoA <=> 2-Methylbut-2-enoyl-CoA + H2O (R04204, EC 4.2.1.17). Catalysed by 3-hydroxyacyl-CoA dehydrogenase / enoyl-CoA hydratase / 3-hydroxybutyryl-CoA epimerase: J172_01453.
(2S,3S)-3-Hydroxy-2-methylbutanoyl-CoA <=> 2-Methylacetoacetyl-CoA. (2S,3S)-3-Hydroxy-2-methylbutanoyl-CoA + NAD+ <=> 2-Methylacetoacetyl-CoA + NADH + H+ (R04203, EC 1.1.1.35). Catalysed by 3-hydroxyacyl-CoA dehydrogenase / enoyl-CoA hydratase / 3-hydroxybutyryl-CoA epimerase: J172_01453.
2-Methylacetoacetyl-CoA => Propanoyl-CoA + Acetyl-CoA. Propanoyl-CoA + Acetyl-CoA <=> CoA + 2-Methylacetoacetyl-CoA (R00927, EC 2.3.1.16). Catalysed by acetyl-CoA acyltransferase: J172_02162.
Acetyl-CoA <=> Acetoacetyl-CoA. 2 Acetyl-CoA <=> CoA + Acetoacetyl-CoA (R00238, EC 2.3.1.16, 2.3.1.9). Catalysed by acetyl-CoA C-acetyltransferase: J172_00321, J172_01484; acetyl-CoA acyltransferase: J172_02162.
[Dihydrolipoyllysine-residue (2-methylpropanoyl)transferase] S-(2-methylpropanoyl)dihydrolipoyllysine => 2-Methylpropanoyl-CoA + Enzyme N6-(dihydrolipoyl)lysine. 2-Methylpropanoyl-CoA + Enzyme N6-(dihydrolipoyl)lysine <=> CoA + [Dihydrolipoyllysine-residue (2-methylpropanoyl)transferase] S-(2-methylpropanoyl)dihydrolipoyllysine (R02662, EC 2.3.1.168). Catalysed by 2-oxoisovalerate dehydrogenase E2 component (dihydrolipoyl transacylase): J172_00558.
2-Methylprop-2-enoyl-CoA => (S)-3-Hydroxyisobutyryl-CoA. 2-Methylprop-2-enoyl-CoA + H2O <=> (S)-3-Hydroxyisobutyryl-CoA (R04224, EC 4.2.1.17). Catalysed by 3-hydroxyacyl-CoA dehydrogenase / enoyl-CoA hydratase / 3-hydroxybutyryl-CoA epimerase: J172_01453.
(S)-3-Hydroxyisobutyrate <=> (S)-Methylmalonate semialdehyde. (S)-3-Hydroxyisobutyrate + NAD+ <=> (S)-Methylmalonate semialdehyde + NADH + H+ (R05066, EC 1.1.1.31). Catalysed by 3-hydroxyisobutyrate dehydrogenase: J172_01451, J172_02437.
(S)-Methylmalonate semialdehyde => Methylmalonate. (S)-Methylmalonate semialdehyde + NAD+ + H2O <=> Methylmalonate + NADH + H+ (R03869, EC 1.2.1.3). Catalysed by aldehyde dehydrogenase (NAD+): J172_04410, J172_01000.
3-Methylcrotonyl-CoA <=> 3-Hydroxyisovaleryl-CoA. 3-Hydroxyisovaleryl-CoA <=> 3-Methylcrotonyl-CoA + H2O (R04137, EC 4.2.1.17). Catalysed by 3-hydroxyacyl-CoA dehydrogenase / enoyl-CoA hydratase / 3-hydroxybutyryl-CoA epimerase: J172_01453.
Acetoacetate <=> Acetoacetyl-CoA. Succinyl-CoA + Acetoacetate <=> Succinate + Acetoacetyl-CoA (R00410, EC 2.8.3.5). Catalysed by 3-oxoacid CoA-transferase subunit A: J172_03753; 3-oxoacid CoA-transferase subunit B: J172_03752.
L-Valine <=> 3-Methyl-2-oxobutanoic acid. L-Valine + 2-Oxoglutarate <=> 3-Methyl-2-oxobutanoic acid + L-Glutamate (R01214, EC 2.6.1.42). Catalysed by branched-chain amino acid aminotransferase: J172_01044.
L-Valine <=> 3-Methyl-2-oxobutanoic acid. L-Valine + H2O + NAD+ <=> 3-Methyl-2-oxobutanoic acid + Ammonia + NADH + H+ (R01434, EC 1.4.1.9). Catalysed by leucine dehydrogenase: J172_01486.
2-Methyl-3-oxopropanoate => Propanoyl-CoA. 2-Methyl-3-oxopropanoate + CoA + NAD+ <=> Propanoyl-CoA + CO2 + NADH + H+ (R00922, EC 1.2.1.27). Catalysed by malonate-semialdehyde dehydrogenase (acetylating) / methylmalonate-semialdehyde dehydrogenase: J172_01447.
L-Isoleucine <=> (S)-3-Methyl-2-oxopentanoic acid. L-Isoleucine + 2-Oxoglutarate <=> (S)-3-Methyl-2-oxopentanoic acid + L-Glutamate (R02199, EC 2.6.1.42). Catalysed by branched-chain amino acid aminotransferase: J172_01044.
L-3-Aminoisobutanoate <=> (S)-Methylmalonate semialdehyde. L-Alanine + (S)-Methylmalonate semialdehyde <=> Pyruvate + L-3-Aminoisobutanoate (R04187, EC 2.6.1.18). Catalysed by beta-alanine--pyruvate transaminase: J172_02656.

## Modules complete in this genome
Leucine degradation, leucine => acetoacetate + acetyl-CoA (M00036)
